One subsystem of blankName (saracardoso/Metabolic_Models), a genome-scale metabolic model of Homo sapiens: 18 reactions and 18 genes.

- 2-amino-3-oxoadipate + H+ -> 5-aminolevulinate + CO2 in the mitochondria. MAR04657 (EC 2.3.1.37), encoded by ALAS1 or ALAS2 or CPNE7. PMID 7592562. Closed in the default model.
- 2 5-aminolevulinate -> H+ + 2 H2O + porphobilinogen in the cytosol. MAR04744 (EC 4.2.1.24), encoded by ALAD. PMID 15144063, 2394940.
- H2O + 4 porphobilinogen -> 4 H+ + hydroxymethylbilane + 4 NH3 in the cytosol. MAR04746 (EC 2.5.1.61), encoded by HMBS. PMID 1418238.
- hydroxymethylbilane -> H2O + uroporphyrinogen III in the cytosol. MAR04748 (EC 4.2.1.75), encoded by UROS. PMID 3138984, 6466301, 7092213.
- 4 H+ + uroporphyrinogen III -> 4 CO2 + coproporphyrinogen III in the cytosol. MAR04750 (EC 4.1.1.37), encoded by UROD. Closed in the default model.
- coproporphyrinogen III + 2 H+ + O2 -> 2 CO2 + 2 H2O + protoporphyrinogen IX in the cytosol. MAR04752 (EC 1.3.3.3), encoded by CPOX. PMID 11248690, 16176984, 16239244.
- 3 O2 + protoporphyrinogen IX -> 3 H2O2 + protoporphyrin in the cytosol. MAR04757 (EC 1.3.3.4), encoded by PPOX.
- coproporphyrin III + 6 H+ <-> coproporphyrinogen III in the cytosol. MAR04770, no gene assigned. PMID 11281297.
- 6 H+ + uroporphyrin I <-> uroporphyrinogen III in the cytosol. MAR04769, no gene assigned. PMID 11281297.
- H2O + uroporphyrinogen I <-> hydroxymethylbilane in the cytosol. MAR04771, no gene assigned.
- 3 O2 + protoporphyrinogen IX -> 3 H2O2 + protoporphyrin in the mitochondria. MAR04755 (EC 1.3.3.4), encoded by PPOX. PMID 14535846, 16621625, 9578577. Closed in the default model.
- Fe2+ [mitochondria] + protoporphyrin [mitochondria] -> 2 H+ [cytosol] + heme [mitochondria]. MAR04758 (EC 4.99.1.1), encoded by FECH. PMID 11175906, 11215517, 11853551, 11947230, 1624416, 182145, 2310748, 3196293, 3702737, 406931, 6425295, 7309736, 8818224, 9712849, 9808757.
- biliverdin + H+ + NADH -> bilirubin + NAD+ in the cytosol. MAR04764 (EC 1.3.1.24), encoded by BLVRB or BLVRA.
- 4 H+ + uroporphyrinogen I -> 4 CO2 + coproporphyrinogen I in the cytosol. MAR04772 (EC 4.1.1.37), encoded by UROD. PMID 17360334.
- coproporphyrin I + 6 H+ <-> coproporphyrinogen I in the cytosol. MAR04773, no gene assigned. PMID 11281297.
- biliverdin + H+ + NADPH -> bilirubin + NADP+ in the cytosol. MAR08634 (EC 1.5.1.30, 1.3.1.24), encoded by BLVRB or BLVRA.
- 4 Fe2+ + 4 H+ + O2 -> 4 Fe3+ + 2 H2O in the extracellular. MAR03991 (EC 1.16.3.1), encoded by CP or HPS3 or FXN or FTH1 or FTMT. PMID 16405854, 2154449, 9162052, 9722559.
- ascorbate + 2 Fe3+ -> dehydroascorbic acid + 2 Fe2+ + 2 H+ in the extracellular. MAR06395 (EC 1.-.-.-), encoded by CYBRD1.

Genes: CP, HPS3, FXN, FTH1, FTMT, ALAS1, ALAS2, CPNE7, ALAD, HMBS, UROS, UROD, CPOX, PPOX, FECH, BLVRB, BLVRA, CYBRD1

Subsystem: Porphyrin metabolism